chorismate biosynthesis from 3-dehydroquinate in an organism or community that the file does not name
Subsystem of Generated by homology with MetaCyc database (JunGeng/Microbiota-D3), a genome-scale metabolic model of an organism or community that the file does not name. It holds 5 reactions and 5 genes.

reaction | equation | compartment | EC | gene rule | PMID
3-DEHYDROQUINATE-DEHYDRATASE-RXN: 3-dehydroquinate dehydratase | 3-dehydroquinate ⇌ 3-dehydroshikimate + H2O | system | 4.2.1.10 | WP_012739556.1 | -
SHIKIMATE-5-DEHYDROGENASE-RXN: shikimate 5-dehydrogenase;shikimate dehydrogenase | 3-dehydroshikimate + NADPH + H+ → NADP+ + shikimate | system | 1.1.1.25 | WP_012739558.1 | -
SHIKIMATE-KINASE-RXN: shikimate kinase | ATP + shikimate ⇌ ADP + H+ + shikimate 3-phosphate | system | 2.7.1.71 | WP_012739557.1 | -
2.5.1.19-RXN: 5-enolpyruvoylshikimate-3-phosphate synthase;3-phosphoshikimate 1-carboxyvinyltransferase | phosphoenolpyruvate + shikimate 3-phosphate ⇌ 5-enolpyruvoyl-shikimate 3-phosphate + phosphate | system | 2.5.1.19 | WP_148231328.1 | -
CHORISMATE-SYNTHASE-RXN: chorismate synthase | 5-enolpyruvoyl-shikimate 3-phosphate → chorismate + phosphate | system | 4.2.3.5 | WP_012739002.1 | -